Fatty acid synthesis in Geobacillus vulcani PSS1 (part 1 of 2)
Subsystem of AGORA 1.03 Geobacillus vulcani PSS1, a genome-scale metabolic model of Geobacillus vulcani PSS1. It holds 152 reactions and 33 genes.

- 2-methylpropionyl-ACP,isobutyryl-ACP + H+ + Malonyl-[acyl-carrier protein] → 4-methyl-3-oxo-pentanoyl-ACP + acyl carrier protein + CO2 in the cytosol. 2-methylpropionyl-ACPmalonyl-[acyl-carrier-protein] C-acyltransferase (decarboxylating), encoded by g.241237.CDS.577 and g.241237.CDS.182.
- 4-methyl-3-oxo-pentanoyl-ACP + H+ + NADPH ⇌ 4-methyl-3-hydroxy-pentanoyl-ACP + NADP+ in the cytosol. 4-methyl-3-oxo-pentanoyl-ACPNADP+ oxidoreductase, encoded by g.241237.CDS.149 or g.241237.CDS.3529 or g.241237.CDS.918 or g.241237.CDS.2976 or g.241237.CDS.2992 or g.241237.CDS.1669 or g.241237.CDS.719 or g.241237.CDS.3533.
- acyl carrier protein + ATP + octadecanoate (n-C18:0) → AMP + Octadecanoyl-ACP (n-C18:0ACP) + Diphosphate in the cytosol. acyl-[acyl-carrier-protein] synthetase  (n-C18:0) (EC 6.2.1.20), no gene assigned.
- acyl carrier protein + ATP + laurate → AMP + Dodecanoyl-ACP (n-C12:0ACP) + Diphosphate in the cytosol. acyl-[acyl-carrier-protein] synthetase  (n-C12:0) (EC 6.2.1.), no gene assigned.
- Dodecanoyl-ACP (n-C12:0ACP) + H+ + Malonyl-[acyl-carrier protein] → 3-Oxotetradecanoyl-[acyl-carrier protein] + acyl carrier protein + CO2 in the cytosol. 3-oxoacyl-[acyl-carrier-protein] synthase (n-C14:0) (EC 2.3.1.86), encoded by g.241237.CDS.577 and g.241237.CDS.182.
- 3-Oxotetradecanoyl-[acyl-carrier protein] + H+ + NADPH ⇌ (R)-3-Hydroxytetradecanoyl-[acyl-carrier protein] + NADP+ in the cytosol. 3-oxoacyl-[acyl-carrier-protein] reductase (n-C14:0) (EC 1.1.1.100, 2.3.1.-, 2.3.1.85), encoded by g.241237.CDS.719 or g.241237.CDS.3533 or g.241237.CDS.1669 or g.241237.CDS.2992 or g.241237.CDS.2976 or g.241237.CDS.918 or g.241237.CDS.3529 or g.241237.CDS.149.
- 3-methylbutanoyl-ACP,isovaleryl-ACP + H+ + Malonyl-[acyl-carrier protein] → 5-methyl-3-oxo-hexanoyl-ACP + acyl carrier protein + CO2 in the cytosol. 3-methylbutanoyl-ACPmalonyl-[acyl-carrier-protein] C-acyltransferase (decarboxylating), encoded by g.241237.CDS.182 and g.241237.CDS.577.
- 5-methyl-3-oxo-hexanoyl-ACP + H+ + NADPH ⇌ 5-methyl-3-hydroxy-hexanoyl-ACP + NADP+ in the cytosol. 5-methyl-3-oxo-hexanoyl-ACPNADP+ oxidoreductase, encoded by g.241237.CDS.2976 or g.241237.CDS.918 or g.241237.CDS.3529 or g.241237.CDS.149 or g.241237.CDS.719 or g.241237.CDS.3533 or g.241237.CDS.1669 or g.241237.CDS.2992.
- 5-methyl-3-hydroxy-hexanoyl-ACP → 5-methyl-trans-hex-2-enoyl-ACP + H2O in the cytosol. 5-methyl-3-hydroxy-hexanoyl-ACP hydro-lyase, encoded by unknown gene.
- 5-methyl-trans-hex-2-enoyl-ACP + H+ + NADPH → 5-methyl-hexanoyl-ACP + NADP+ in the cytosol. 5mthex2eACP[c][e]:nad[c]P+ oxidoreductase (A-specific), encoded by g.241237.CDS.119.
- 5-methyl-hexanoyl-ACP + H+ + Malonyl-[acyl-carrier protein] → 7-methyl-3-oxo-octanoyl-ACP + acyl carrier protein + CO2 in the cytosol. 5-methyl-hexanoyl-ACPmalonyl-[acyl-carrier-protein] C-acyltransferase (decarboxylating), encoded by g.241237.CDS.577 and g.241237.CDS.182.
- 7-methyl-3-oxo-octanoyl-ACP + H+ + NADPH ⇌ 7-methyl-3-hydroxy-octanoyl-ACP + NADP+ in the cytosol. 7-methyl-3-oxo-octanoyl-ACPNADP+ oxidoreductase, encoded by g.241237.CDS.1669 or g.241237.CDS.3533 or g.241237.CDS.719 or g.241237.CDS.2992 or g.241237.CDS.918 or g.241237.CDS.3529 or g.241237.CDS.149 or g.241237.CDS.2976.
- 7-methyl-3-hydroxy-octanoyl-ACP → 7-methyl-trans-oct-2-enoyl-ACP + H2O in the cytosol. 7-methyl-3-hydroxy-octanoyl-ACP hydro-lyase, encoded by unknown gene.
- 7-methyl-trans-oct-2-enoyl-ACP + H+ + NADPH → 7-methyl-octanoyl-ACP + NADP+ in the cytosol. 7mtoct2eACP[c][e]:nad[c]P+ oxidoreductase (A-specific), encoded by g.241237.CDS.119.
- 7-methyl-octanoyl-ACP + H+ + Malonyl-[acyl-carrier protein] → 9-methyl-3-oxo-decanoyl-ACP + acyl carrier protein + CO2 in the cytosol. 7-methyl-octanoyl-ACPmalonyl-[acyl-carrier-protein] C-acyltransferase (decarboxylating), encoded by g.241237.CDS.182 and g.241237.CDS.577.
- 9-methyl-3-oxo-decanoyl-ACP + H+ + NADPH ⇌ 9-methyl-3-hydroxy-decanoyl-ACP + NADP+ in the cytosol. 9-methyl-3-oxo-decanoyl-ACPNADP+ oxidoreductase, encoded by g.241237.CDS.2976 or g.241237.CDS.149 or g.241237.CDS.3529 or g.241237.CDS.918 or g.241237.CDS.2992 or g.241237.CDS.719 or g.241237.CDS.3533 or g.241237.CDS.1669.
- 9-methyl-3-hydroxy-decanoyl-ACP → 9-methyl-trans-dec-2-enoyl-ACP + H2O in the cytosol. 9-methyl-3-hydroxy-decanoyl-ACP hydro-lyase, encoded by unknown gene.
- 9-methyl-trans-dec-2-enoyl-ACP + H+ + NADPH → 9-methyl-decanoyl-ACP + NADP+ in the cytosol. 9mtdec2eACP[c][e]:nad[c]P+ oxidoreductase (A-specific, encoded by g.241237.CDS.119.
- 9-methyl-decanoyl-ACP + H+ + Malonyl-[acyl-carrier protein] → 11-methyl-3-oxo-dodecanoyl-ACP + acyl carrier protein + CO2 in the cytosol. 9-methyl-decanoyl-ACPmalonyl-[acyl-carrier-protein] C-acyltransferase (decarboxylating), encoded by g.241237.CDS.182 and g.241237.CDS.577.
- 11-methyl-3-oxo-dodecanoyl-ACP + H+ + NADPH ⇌ 11-methyl-3-hydroxy-dodecanoyl-ACP + NADP+ in the cytosol. 11-methyl-3-oxo-dodecanoyl-ACPNADP+ oxidoreductase, encoded by g.241237.CDS.3529 or g.241237.CDS.918 or g.241237.CDS.149 or g.241237.CDS.2976 or g.241237.CDS.1669 or g.241237.CDS.719 or g.241237.CDS.3533 or g.241237.CDS.2992.
- 11-methyl-3-hydroxy-dodecanoyl-ACP → 11-methyl-trans-dodec-2-enoyl-ACP + H2O in the cytosol. 11-methyl-3-hydroxy-dodecanoyl-ACP hydro-lyase, encoded by unknown gene.
- 11-methyl-trans-dodec-2-enoyl-ACP + H+ + NADPH → 11-methyl-dodecanoyl-ACP + NADP+ in the cytosol. 11mtddec2eACP[c][e]:nad[c]P+ oxidoreductase (A-specific), encoded by g.241237.CDS.119.
- 11-methyl-dodecanoyl-ACP + H+ + Malonyl-[acyl-carrier protein] → 13-methyl-3-oxo-tetra-decanoyl-ACP + acyl carrier protein + CO2 in the cytosol. 11-methyl-dodecanoyl-ACPmalonyl-[acyl-carrier-protein] C-acyltransferase (decarboxylating), encoded by g.241237.CDS.577 and g.241237.CDS.182.
- 13-methyl-3-oxo-tetra-decanoyl-ACP + H+ + NADPH ⇌ 13-methyl-3-hydroxy-tetra-decanoyl-ACP + NADP+ in the cytosol. 13-methyl-3-oxo-tetra-decanoyl-ACPNADP+ oxidoreductase, encoded by g.241237.CDS.719 or g.241237.CDS.3533 or g.241237.CDS.1669 or g.241237.CDS.2992 or g.241237.CDS.2976 or g.241237.CDS.149 or g.241237.CDS.3529 or g.241237.CDS.918.
- 13-methyl-3-hydroxy-tetra-decanoyl-ACP → 13-methyl-trans-tetra-dec-2-enoyl-ACP + H2O in the cytosol. 13-methyl-3-hydroxy-tetra-decanoyl-ACP hydro-lyase, encoded by unknown gene.
- 13-methyl-trans-tetra-dec-2-enoyl-ACP + H+ + NADPH → 13-methyl-tetra-decanoyl-ACP + NADP+ in the cytosol. 13mtmrs2eACP[c][e]:nad[c]P+ oxidoreductase (A-specific), encoded by g.241237.CDS.119.
- 13-methyl-tetra-decanoyl-ACP + H+ + Malonyl-[acyl-carrier protein] → 15-methyl-3-oxo-hexa-decanoyl-ACP + acyl carrier protein + CO2 in the cytosol. 13-methyl-tetra-decanoyl-ACPmalonyl-[acyl-carrier-protein] C-acyltransferase (decarboxylating), encoded by g.241237.CDS.577 and g.241237.CDS.182.
- 15-methyl-3-oxo-hexa-decanoyl-ACP + H+ + NADPH ⇌ 15-methyl-3-hydroxy-hexa-decanoyl-ACP + NADP+ in the cytosol. 15-methyl-3-oxo-hexa-decanoyl-ACPNADP+ oxidoreductase, encoded by g.241237.CDS.1669 or g.241237.CDS.3533 or g.241237.CDS.719 or g.241237.CDS.2992 or g.241237.CDS.149 or g.241237.CDS.3529 or g.241237.CDS.918 or g.241237.CDS.2976.
- 15-methyl-3-hydroxy-hexa-decanoyl-ACP → 15-methyl-trans-hexa-dec-2-enoyl-ACP + H2O in the cytosol. 15-methyl-3-hydroxy-hexa-decanoyl-ACP hydro-lyase, encoded by unknown gene.
- 15-methyl-trans-hexa-dec-2-enoyl-ACP + H+ + NADPH → 15-methyl-hexa-decanoyl-ACP + NADP+ in the cytosol. 15mtpalm2eACP[c][e]:nad[c]P+ oxidoreductase (A-specific), encoded by g.241237.CDS.119.
- 15-methyl-trans-hexa-dec-2-enoyl-ACP + H+ + NADH → 15-methyl-hexa-decanoyl-ACP + NAD+ in the cytosol. 15-methyl-trans-hexa-dec-2-enoyl-ACPNAD+ oxidoreductase (A-specific), encoded by g.241237.CDS.441.
- 13-methyl-trans-tetra-dec-2-enoyl-ACP + H+ + NADH → 13-methyl-tetra-decanoyl-ACP + NAD+ in the cytosol. 13-methyl-trans-tetra-dec-2-enoyl-ACPNAD+ oxidoreductase (A-specific), encoded by g.241237.CDS.441.
- 11-methyl-trans-dodec-2-enoyl-ACP + H+ + NADH → 11-methyl-dodecanoyl-ACP + NAD+ in the cytosol. 11-methyl-trans-dodec-2-enoyl-ACPNAD+ oxidoreductase (A-specific), encoded by g.241237.CDS.441.
- 9-methyl-trans-dec-2-enoyl-ACP + H+ + NADH → 9-methyl-decanoyl-ACP + NAD+ in the cytosol. 9-methyl-trans-dec-2-enoyl-ACPNAD+ oxidoreductase (A-specific), encoded by g.241237.CDS.441.
- 7-methyl-trans-oct-2-enoyl-ACP + H+ + NADH → 7-methyl-octanoyl-ACP + NAD+ in the cytosol. 7-methyl-trans-oct-2-enoyl-ACPNAD+ oxidoreductase (A-specific), encoded by g.241237.CDS.441.
- 5-methyl-trans-hex-2-enoyl-ACP + H+ + NADH → 5-methyl-hexanoyl-ACP + NAD+ in the cytosol. 5-methyl-trans-hex-2-enoyl-ACPNAD+ oxidoreductase (A-specific), encoded by g.241237.CDS.441.
- 2-methylbutanoyl-ACP,2-methylbutyryl-ACP + H+ + Malonyl-[acyl-carrier protein] → 4-methyl-3-oxo-hexanoyl-ACP + acyl carrier protein + CO2 in the cytosol. 4-methyl-3-oxo-hexanoyl-ACPmalonyl-[acyl-carrier-protein] C-acyltransferase (decarboxylating), encoded by g.241237.CDS.577 and g.241237.CDS.182.
- 4-methyl-3-oxo-hexanoyl-ACP + H+ + NADPH ⇌ 4-methyl-3-hydroxy-hexanoyl-ACP + NADP+ in the cytosol. 4-methyl-3-oxo-hexanoyl-ACPNADP+ oxidoreductase, encoded by g.241237.CDS.1669 or g.241237.CDS.3533 or g.241237.CDS.719 or g.241237.CDS.2992 or g.241237.CDS.3529 or g.241237.CDS.918 or g.241237.CDS.149 or g.241237.CDS.2976.
- 4-methyl-3-hydroxy-hexanoyl-ACP → 4-methyl-trans-hex-2-enoyl-ACP + H2O in the cytosol. 4-methyl-3-hydroxy-hexanoyl-ACP hydro-lyase, encoded by unknown gene.
- 4-methyl-trans-hex-2-enoyl-ACP + H+ + NADPH → 4-methyl-hexanoyl-ACP + NADP+ in the cytosol. 4mthex2eACP[c][e]:nad[c]P+ oxidoreductase (A-specific), encoded by g.241237.CDS.119.
- 4-methyl-hexanoyl-ACP + H+ + Malonyl-[acyl-carrier protein] → 6-methyl-3-oxo-octanoyl-ACP + acyl carrier protein + CO2 in the cytosol. 4-methyl-hexanoyl-ACPmalonyl-[acyl-carrier-protein] C-acyltransferase (decarboxylating), encoded by g.241237.CDS.182 and g.241237.CDS.577.
- 6-methyl-3-oxo-octanoyl-ACP + H+ + NADPH ⇌ 6-methyl-3-hydroxy-octanoyl-ACP + NADP+ in the cytosol. 6-methyl-3-oxo-octanoyl-ACPNADP+ oxidoreductase, encoded by g.241237.CDS.3529 or g.241237.CDS.918 or g.241237.CDS.149 or g.241237.CDS.2976 or g.241237.CDS.2992 or g.241237.CDS.1669 or g.241237.CDS.3533 or g.241237.CDS.719.
- 6-methyl-3-hydroxy-octanoyl-ACP → 6-methyl-trans-oct-2-enoyl-ACP + H2O in the cytosol. 6-methyl-3-hydroxy-octanoyl-ACP hydro-lyase, encoded by unknown gene.
- 6-methyl-trans-oct-2-enoyl-ACP + H+ + NADPH → 6-methyl-octanoyl-ACP + NADP+ in the cytosol. 6mtoct2eACP[c][e]:nad[c]P+ oxidoreductase (A-specific), encoded by g.241237.CDS.119.
- 6-methyl-octanoyl-ACP + H+ + Malonyl-[acyl-carrier protein] → 8-methyl-3-oxo-decanoyl-ACP + acyl carrier protein + CO2 in the cytosol. 6-methyl-octanoyl-ACPmalonyl-[acyl-carrier-protein] C-acyltransferase (decarboxylating), encoded by g.241237.CDS.182 and g.241237.CDS.577.
- 8-methyl-3-oxo-decanoyl-ACP + H+ + NADPH ⇌ 8-methyl-3-hydroxy-decanoyl-ACP + NADP+ in the cytosol. 8-methyl-3-oxo-decanoyl-ACPNADP+ oxidoreductase, encoded by g.241237.CDS.719 or g.241237.CDS.3533 or g.241237.CDS.1669 or g.241237.CDS.2992 or g.241237.CDS.2976 or g.241237.CDS.149 or g.241237.CDS.3529 or g.241237.CDS.918.
- 8-methyl-3-hydroxy-decanoyl-ACP → 8-methyl-trans-dec-2-enoyl-ACP + H2O in the cytosol. 8-methyl-3-hydroxy-decanoyl-ACP hydro-lyase, encoded by unknown gene.
- 8-methyl-trans-dec-2-enoyl-ACP + H+ + NADPH → 8-methyl-decanoyl-ACP + NADP+ in the cytosol. 8mtdec2eACP[c][e]:nad[c]P+ oxidoreductase (A-specific), encoded by g.241237.CDS.119.
- 8-methyl-decanoyl-ACP + H+ + Malonyl-[acyl-carrier protein] → 10-methyl-3-oxo-dodecanoyl-ACP + acyl carrier protein + CO2 in the cytosol. 8-methyl-decanoyl-ACPmalonyl-[acyl-carrier-protein] C-acyltransferase (decarboxylating), encoded by g.241237.CDS.182 and g.241237.CDS.577.
- 10-methyl-3-oxo-dodecanoyl-ACP + H+ + NADPH ⇌ 10-methyl-3-hydroxy-dodecanoyl-ACP + NADP+ in the cytosol. 10-methyl-3-oxo-dodecanoyl-ACPNADP+ oxidoreductase, encoded by g.241237.CDS.2992 or g.241237.CDS.1669 or g.241237.CDS.719 or g.241237.CDS.3533 or g.241237.CDS.918 or g.241237.CDS.3529 or g.241237.CDS.149 or g.241237.CDS.2976.
- 10-methyl-3-hydroxy-dodecanoyl-ACP → 10-methyl-trans-dodec-2-enoyl-ACP + H2O in the cytosol. 10-methyl-3-hydroxy-dodecanoyl-ACP hydro-lyase, encoded by unknown gene.
- 10-methyl-trans-dodec-2-enoyl-ACP + H+ + NADPH → 10-methyl-dodecanoyl-ACP + NADP+ in the cytosol. 10mtddec2eACP[c][e]:nad[c]P+ oxidoreductase (A-specific), encoded by g.241237.CDS.119.
- 10-methyl-dodecanoyl-ACP + H+ + Malonyl-[acyl-carrier protein] → 12-methyl-3-oxo-tetra-decanoyl-ACP + acyl carrier protein + CO2 in the cytosol. 10-methyl-dodecanoyl-ACPmalonyl-[acyl-carrier-protein] C-acyltransferase (decarboxylating), encoded by g.241237.CDS.182 and g.241237.CDS.577.
- 12-methyl-3-oxo-tetra-decanoyl-ACP + H+ + NADPH ⇌ 12-methyl-3-hydroxy-tetra-decanoyl-ACP + NADP+ in the cytosol. 12-methyl-3-oxo-tetra-decanoyl-ACPNADP+ oxidoreductase, encoded by g.241237.CDS.2976 or g.241237.CDS.3529 or g.241237.CDS.918 or g.241237.CDS.149 or g.241237.CDS.719 or g.241237.CDS.3533 or g.241237.CDS.1669 or g.241237.CDS.2992.
- 12-methyl-3-hydroxy-tetra-decanoyl-ACP → 12-methyl-trans-tetra-dec-2-enoyl-ACP + H2O in the cytosol. 12-methyl-3-hydroxy-tetra-decanoyl-ACP hydro-lyase, encoded by unknown gene.
- 12-methyl-trans-tetra-dec-2-enoyl-ACP + H+ + NADPH → 12-methyl-tetra-decanoyl-ACP + NADP+ in the cytosol. 12mtmrs2eACP[c][e]:nad[c]P+ oxidoreductase (A-specific), encoded by g.241237.CDS.119.
- 12-methyl-tetra-decanoyl-ACP + H+ + Malonyl-[acyl-carrier protein] → 14-methyl-3-oxo-hexa-decanoyl-ACP + acyl carrier protein + CO2 in the cytosol. 12-methyl-tetra-decanoyl-ACPmalonyl-[acyl-carrier-protein] C-acyltransferase (decarboxylating), encoded by g.241237.CDS.577 and g.241237.CDS.182.
- 14-methyl-3-oxo-hexa-decanoyl-ACP + H+ + NADPH ⇌ 14-methyl-3-hydroxy-hexa-decanoyl-ACP + NADP+ in the cytosol. 14-methyl-3-oxo-hexa-decanoyl-ACPNADP+ oxidoreductase, encoded by g.241237.CDS.149 or g.241237.CDS.3529 or g.241237.CDS.918 or g.241237.CDS.2976 or g.241237.CDS.2992 or g.241237.CDS.1669 or g.241237.CDS.719 or g.241237.CDS.3533.
- 14-methyl-3-hydroxy-hexa-decanoyl-ACP → 14-methyl-trans-hexa-dec-2-enoyl-ACP + H2O in the cytosol. 14-methyl-3-hydroxy-hexa-decanoyl-ACP hydro-lyase, encoded by unknown gene.
- 14-methyl-trans-hexa-dec-2-enoyl-ACP + H+ + NADPH → 14-methyl-hexa-decanoyl-ACP + NADP+ in the cytosol. 14mtpalm2eACP[c][e]:nad[c]P+ oxidoreductase (A-specific), encoded by g.241237.CDS.119.
- 14-methyl-trans-hexa-dec-2-enoyl-ACP + H+ + NADH → 14-methyl-hexa-decanoyl-ACP + NAD+ in the cytosol. 14-methyl-trans-hexa-dec-2-enoyl-ACPNAD+ oxidoreductase (A-specific), encoded by g.241237.CDS.441.
- 12-methyl-trans-tetra-dec-2-enoyl-ACP + H+ + NADH → 12-methyl-tetra-decanoyl-ACP + NAD+ in the cytosol. 12-methyl-trans-tetra-dec-2-enoyl-ACPNAD+ oxidoreductase (A-specific), encoded by g.241237.CDS.441.
- 10-methyl-trans-dodec-2-enoyl-ACP + H+ + NADH → 10-methyl-dodecanoyl-ACP + NAD+ in the cytosol. 10-methyl-trans-dodec-2-enoyl-ACPNAD+ oxidoreductase (A-specific), encoded by g.241237.CDS.441.
- 8-methyl-trans-dec-2-enoyl-ACP + H+ + NADH → 8-methyl-decanoyl-ACP + NAD+ in the cytosol. 8-methyl-trans-dec-2-enoyl-ACPNAD+ oxidoreductase (A-specific), encoded by g.241237.CDS.441.
- 6-methyl-trans-oct-2-enoyl-ACP + H+ + NADH → 6-methyl-octanoyl-ACP + NAD+ in the cytosol. 6-methyl-trans-oct-2-enoyl-ACPNAD+ oxidoreductase (A-specific), encoded by g.241237.CDS.441.
- 4-methyl-trans-hex-2-enoyl-ACP + H+ + NADH → 4-methyl-hexanoyl-ACP + NAD+ in the cytosol. 4-methyl-trans-hex-2-enoyl-ACPNAD+ oxidoreductase (A-specific), encoded by g.241237.CDS.441.
- H+ + NADH + trans-Dec-2-enoyl-[acyl-carrier protein] → Decanoyl-ACP (n-C10:0ACP) + NAD+ in the cytosol. enoyl-[acyl-carrier-protein] reductase (NADH) (n-C10:0) (EC 2.3.1.-), encoded by g.241237.CDS.441.
- Decanoyl-ACP (n-C10:0ACP) + H+ + Malonyl-[acyl-carrier protein] → 3-Oxododecanoyl-[acyl-carrier protein] + acyl carrier protein + CO2 in the cytosol. 3-oxoacyl-[acyl-carrier-protein] synthase (n-C12:0) (EC 2.3.1.86), encoded by g.241237.CDS.182 and g.241237.CDS.577.
- 3-Oxododecanoyl-[acyl-carrier protein] + H+ + NADPH ⇌ (R)-3-Hydroxydodecanoyl-[acyl-carrier protein] + NADP+ in the cytosol. 3-oxoacyl-[acyl-carrier-protein] reductase (n-C12:0) (EC 1.1.1.100, 2.3.1.-, 2.3.1.85), encoded by g.241237.CDS.1669 or g.241237.CDS.3533 or g.241237.CDS.719 or g.241237.CDS.2992 or g.241237.CDS.3529 or g.241237.CDS.918 or g.241237.CDS.149 or g.241237.CDS.2976.
- H+ + NADPH + trans-Dec-2-enoyl-[acyl-carrier protein] → Decanoyl-ACP (n-C10:0ACP) + NADP+ in the cytosol. enoyl-[acyl-carrier-protein] reductase (NADPH) (n-C10:0) (EC 2.3.1.86), encoded by g.241237.CDS.119.
- 10-methyl-trans-undec-2-enoyl-ACP + H+ + NADPH → 10-methyl-undecanoyl-ACP + NADP+ in the cytosol. 10mtundec2eACP[c][e]:nad[c]P+ oxidoreductase (A-specific), encoded by g.241237.CDS.119.
- 10-methyl-undecanoyl-ACP + H+ + Malonyl-[acyl-carrier protein] → 12-methyl-3-oxo-tridecanoyl-ACP + acyl carrier protein + CO2 in the cytosol. 10-methyl-undecanoyl-ACPmalonyl-[acyl-carrier-protein] C-acyltransferase (decarboxylating), encoded by g.241237.CDS.182 and g.241237.CDS.577.
- 12-methyl-3-oxo-tridecanoyl-ACP + H+ + NADPH ⇌ 12-methyl-3-hydroxy-tridecanoyl-ACP + NADP+ in the cytosol. 12-methyl-3-oxo-tridecanoyl-ACPNADP+ oxidoreductase, encoded by g.241237.CDS.918 or g.241237.CDS.3529 or g.241237.CDS.149 or g.241237.CDS.2976 or g.241237.CDS.1669 or g.241237.CDS.719 or g.241237.CDS.3533 or g.241237.CDS.2992.
- 10-methyl-trans-undec-2-enoyl-ACP + H+ + NADH → 10-methyl-undecanoyl-ACP + NAD+ in the cytosol. 10-methyl-trans-undec-2-enoyl-ACPNAD+ oxidoreductase (A-specific), encoded by g.241237.CDS.441.
- H+ + NADH + trans-Dodec-2-enoyl-[acyl-carrier protein] → Dodecanoyl-ACP (n-C12:0ACP) + NAD+ in the cytosol. enoyl-[acyl-carrier-protein] reductase (NADH) (n-C12:0) (EC 2.3.1.-), encoded by g.241237.CDS.441.
- H+ + NADPH + trans-Dodec-2-enoyl-[acyl-carrier protein] → Dodecanoyl-ACP (n-C12:0ACP) + NADP+ in the cytosol. enoyl-[acyl-carrier-protein] reductase (NADPH) (n-C12:0) (EC 2.3.1.86), encoded by g.241237.CDS.119.
- H+ + NADH + trans-3-cis-5-dodecenoyl-[acyl-carrier protein] → cis-dodec-5-enoyl-[acyl-carrier protein] (n-C12:1) + NAD+ in the cytosol. enoyl-[acyl-carrier-protein] reductase (NADH) (n-C12:1) (EC 1.3.1.9), no gene assigned.
- 12-methyl-trans-tridec-2-enoyl-ACP + H+ + NADPH → 12-methyl-tridecanoyl-ACP + NADP+ in the cytosol. 12mttritec2eACP[c][e]:nad[c]P+ oxidoreductase (A-specific), encoded by g.241237.CDS.119.
- 12-methyl-tridecanoyl-ACP + H+ + Malonyl-[acyl-carrier protein] → 14-methyl-3-oxo-pentadecanoyl-ACP + acyl carrier protein + CO2 in the cytosol. 12-methyl-tridecanoyl-ACPmalonyl-[acyl-carrier-protein] C-acyltransferase (decarboxylating), encoded by g.241237.CDS.577 and g.241237.CDS.182.
- 14-methyl-3-oxo-pentadecanoyl-ACP + H+ + NADPH ⇌ 14-methyl-3-hydroxy-pentadecanoyl-ACP + NADP+ in the cytosol. 14-methyl-3-oxo-pentadecanoyl-ACPNADP+ oxidoreductase, encoded by g.241237.CDS.3533 or g.241237.CDS.719 or g.241237.CDS.1669 or g.241237.CDS.2992 or g.241237.CDS.2976 or g.241237.CDS.3529 or g.241237.CDS.918 or g.241237.CDS.149.
- 12-methyl-trans-tridec-2-enoyl-ACP + H+ + NADH → 12-methyl-tridecanoyl-ACP + NAD+ in the cytosol. 12-methyl-trans-tridec-2-enoyl-ACPNAD+ oxidoreductase (A-specific), encoded by g.241237.CDS.441.
- H+ + NADH + trans-Tetradec-2-enoyl-[acyl-carrier protein] → Myristoyl-ACP (n-C14:0ACP) + NAD+ in the cytosol. enoyl-[acyl-carrier-protein] reductase (NADH) (n-C14:0) (EC 2.3.1.-), encoded by g.241237.CDS.441.
- H+ + Malonyl-[acyl-carrier protein] + Myristoyl-ACP (n-C14:0ACP) → 3-Oxohexadecanoyl-[acyl-carrier protein] + acyl carrier protein + CO2 in the cytosol. 3-oxoacyl-[acyl-carrier-protein] synthase (n-C16:0) (EC 2.3.1.86), encoded by g.241237.CDS.577 and g.241237.CDS.182.
- 3-Oxohexadecanoyl-[acyl-carrier protein] + H+ + NADPH ⇌ R-3-hydroxypalmitoyl-[acyl-carrier protein] + NADP+ in the cytosol. 3-oxoacyl-[acyl-carrier-protein] reductase (n-C16:0) (EC 1.1.1.100, 2.3.1.-, 2.3.1.85), encoded by g.241237.CDS.2976 or g.241237.CDS.149 or g.241237.CDS.918 or g.241237.CDS.3529 or g.241237.CDS.2992 or g.241237.CDS.3533 or g.241237.CDS.719 or g.241237.CDS.1669.